Model Exported from COBRA Toolbox (hongzhonglu/yeast_GEM_multi_omics_analysis): Dipeptidases
Organism: Saccharomyces cerevisiae S288C
9 reactions.

reaction | equation | compartment | EC | gene rule | PMID
dipeptidase | H2O + Gly-Met -> L-methionine + L-glycine | cytoplasm | - | - | -
dipeptidase | H2O + Ala-Asp -> L-aspartate + L-alanine | cytoplasm | - | - | -
L-alanyl-gamma-L-glutamate peptidase | H2O + Ala-Glu -> L-glutamate + L-alanine | cytoplasm | - | - | -
cytosol nonspecific dipeptidase | H2O + Ala-Gln -> L-glutamine + L-alanine | cytoplasm | - | - | -
Cytosol non-specific dipeptidase | H2O + Ala-His -> L-histidine + L-alanine | cytoplasm | - | - | -
Cytosol non-specific dipeptidase | H2O + Ala-Thr -> L-alanine + L-threonine | cytoplasm | - | - | -
Cytosol non-specific dipeptidase | H2O + Gly-Asn -> L-asparagine + L-glycine | cytoplasm | - | - | -
Cytosol non-specific dipeptidase | H2O + Gly-Gln -> L-glutamine + L-glycine | cytoplasm | - | - | -
cytosol nonspecific dipeptidase | H2O + Gly-Glu -> L-glutamate + L-glycine | cytoplasm | - | - | -